Exchange and demand reactions in Butyricimonas virosa
Subsystem of 544645.0 (lanl/friendlyNets), a genome-scale metabolic model of Butyricimonas virosa. It holds 73 reactions.

Boundary reactions, extracellular space, both ways: H+; Fumarate; Urea; Succinate; Pb; L-alanylglycine; ala-L-Thr-L; PPi; ala-L-glu-L; Cd2+; Cbl; H2O; L-Glutamate; Na+; Ca2+; Cu2+; Glycerol-3-phosphate; chromate; Cys-Gly; K+; Glycerol; Gly-Met; Phosphate; L-Methionine; Zn2+; ala-L-asp-L; Gly-Phe; L-Aspartate; L-Alanine; Gly-Cys; XAN; Gly-Gln; D-Alanine; Fe2+; L-Lactate; Gly-Tyr; Sulfate; Mn2+; Co2+; Cl-; Hg2+; Ala-Leu; D-Malate; gly-asp-L; gly-pro-L; Mg; L-Fucose; Gly-Leu; BIOT; Vitamin B12; gly-glu-L; Ala-Gln; Uracil; met-L-ala-L; gly-asn-L; Ala-His; L-Lysine; Calomide; fe3; O2; Methanol; CO2.

Boundary reactions, cytosol, leaves the system: S-Adenosyl-4-methylthio-2-oxobutanoate; Biomass; glycogen(n-1).

Boundary reactions, extracellular space, enters the system: Thiamin; L-Tryptophan; GSH; Heme; L-Isoleucine; L-Valine; PAN; 1,2-Diacyl-sn-glycerol dioctadecanoyl.